Triacylglycerol Metabolism TG(12:0/15:1(9Z)/15:1(9Z)) (SMP0006771, PW007629)

Organism: Saccharomyces cerevisiae
Category: Metabolite Pathway / Metabolic

Summary:
A triglyceride (TG, triacylglycerol, TAG, or triacylglyceride) is an ester derived from glycerol and three fatty acids. The biosynthesis of triacylglycerol is localized to the endoplasmic reticulum membrane and starts with glycerol 3-phosphate reacting with acyl-CoA through a glycerol-3-phosphate O-acyltransferase resulting in the release of lysophosphatidic acid (LPA). This, in turn, reacts with an acyl-CoA through a lipase complex resulting in the release of CoA and phosphatidic acid. Phosphatidic acid reacts with water through a phosphatidic acid phosphohydrolase 1 resulting in the release of a phosphate and a diacylglycerol. This reaction can be reversed through a CTP-dependent diacylglycerol kinase. The diacylglycerol reacts in the endoplasmic reticulum with an acyl-CoA through a diacylglycerol O-acyltransferase resulting in the release of coenzyme A and a triacylglycerol. Triacylglycerol metabolism begins with a reaction with water through lipase resulting in the release of a fatty acid, hydrogen ion, and a diacylglycerol. Diacylglycerol then reacts with a lipase 3 resulting in the release of a fatty acid and a monoacylglycerol. Monoacylglycerol reacts with monoglyceride lipase resulting in the release of a fatty acid in glycerol.

Reactions:
1. long-chain fatty acyl-CoA + Glycerol 3-phosphate => Coenzyme A + LPA(12:0/0:0); catalysed by glycerol-3-phosphate O-acyltransferase / dihydroxyacetone phosphate acyltransferase (GPT2); EC 2.3.1.15,2.3.1.42
2. long-chain fatty acyl-CoA + LPA(12:0/0:0) => Coenzyme A + PA(12:0/15:1(9Z)); catalysed by oleoyl-CoA: lysophosphatidate acyltransferase (LOA1, ALE1, TGL4, SLC1, TGL5); EC 2.3.1.23,2.3.1.51
3. Water + PA(12:0/15:1(9Z)) => DG(12:0/15:1(9Z)/0:0) + Phosphate; catalysed by Phosphatidic acid phosphohydrolase 1 (PAH1); EC 3.1.3.4
4. DG(12:0/15:1(9Z)/0:0) + long-chain fatty acyl-CoA => Coenzyme A + TG(12:0/15:1(9Z)/15:1(9Z)); catalysed by Diacylglycerol O-acyltransferase 1 (DGA1); EC 2.3.1.20,2.3.1.22
5. Water + TG(12:0/15:1(9Z)/15:1(9Z)) => DG(12:0/15:1(9Z)/0:0) + Hydrogen Ion + Fatty Acid; catalysed by triacylglycerol lipase complex (TGL3, TGL4, TGL5, TGL1, TGL2); EC 3.1.1.13
6. DG(12:0/15:1(9Z)/0:0) + Water => Palmitic acid + Hydrogen Ion + MG(16:0/0:0/0:0); catalysed by Lipase 3 (TGL3); EC 3.1.1.3
7. Water + MG(16:0/0:0/0:0) => Glycerol + Palmitic acid + Hydrogen Ion; catalysed by Monoglyceride lipase (YJU3); EC 3.1.1.23
8. DG(12:0/15:1(9Z)/0:0) + MG(16:0/0:0/0:0) => TG(12:0/15:1(9Z)/15:1(9Z))
9. DG(12:0/15:1(9Z)/0:0) + Cytidine triphosphate => CDP + Hydrogen Ion + PA(12:0/15:1(9Z)); catalysed by CTP-dependent diacylglycerol kinase 1 (DGK1); EC 2.7.1.174
10. long-chain fatty acyl-CoA + Glycerol 3-phosphate => Coenzyme A + LPA(12:0/0:0); catalysed by Glycerol-3-phosphate O-acyltransferase (GPT2, SCT1); EC 2.3.1.15,2.3.1.42

Proteins:
Lipase 3 (TGL3, P40308); Lipase 2 (TGL2, P54857); Lipase 5 (TGL5, Q12043); Lipase 4 (TGL4, P36165); Diacylglycerol O-acyltransferase 1 (DGA1, Q08650); Sterol esterase TGL1 (TGL1, P34163); Monoglyceride lipase (YJU3, P28321); Glycerol-3-phosphate O-acyltransferase 2 (GPT2, P36148); Glycerol-3-phosphate O-acyltransferase 1 (SCT1, P32784); acyl-CoA:lyso-phospholipid acyltransferase (ALE1, Q08548); Probable 1-acyl-sn-glycerol-3-phosphate acyltransferase (SLC1, P33333); Lysophosphatidic acid:oleoyl-CoA acyltransferase 1 (LOA1, Q06508); glycerol-3-phosphate O-acyltransferase / dihydroxyacetone phosphate acyltransferase (GPT2, P36148); CTP-dependent diacylglycerol kinase 1 (DGK1, Q12382); Phosphatidic acid phosphohydrolase 1 (PAH1, P32567)

Metabolites:
CDP; Coenzyme A; Cytidine triphosphate; DG(12:0/15:1(9Z)/0:0); Fatty Acid; Glycerol; Glycerol 3-phosphate; Hydrogen Ion; LPA(12:0/0:0); MG(16:0/0:0/0:0); PA(12:0/15:1(9Z)); Palmitic acid; Phosphate; TG(12:0/15:1(9Z)/15:1(9Z)); Water; long-chain fatty acyl-CoA

References:
PMID 10515935, PMID 16916618, PMID 16267052, PMID 11544256, PMID 8196765, PMID 24374639, PMID 7608137, PMID 1332308, PMID 9169874, PMID 8972579, PMID 8203164, PMID 8408076, PMID 9169867, PMID 9200815